One subsystem of GCA_900537995.1 (dienerlab/2026_strain_course), a genome-scale metabolic model of an organism or community that the file does not name: 37 reactions and 11 genes.

1. 2-phospho-D-glycerate hydro-lyase (phosphoenolpyruvate-forming), EC 4.2.1.11
   2-Phospho-D-glycerate <=> H2O + Phosphoenolpyruvate  (cytosol)
   Genes: LR027880_1_1225 or LR027880_1_3429
   KEGG R00658; MetaNetX MNXR97932

2. ATP:pyruvate 2-O-phosphotransferase, EC 2.7.1.40
   H+ + ADP + Phosphoenolpyruvate => Pyruvate + ATP  (cytosol)
   Genes: LR027880_1_812
   KEGG R00200; MetaNetX MNXR103371

3. GTP:pyruvate 2-O-phosphotransferase, EC 2.7.1.40
   H+ + Phosphoenolpyruvate + GDP => Pyruvate + GTP  (cytosol)
   Genes: LR027880_1_812
   KEGG R00430; MetaNetX MNXR100460

4. CTP:pyruvate 2-O-phosphotransferase, EC 2.7.1.40
   H+ + Phosphoenolpyruvate + CDP => Pyruvate + CTP  (cytosol)
   Genes: LR027880_1_812
   KEGG R00572; MetaNetX MNXR103373

5. CTP:D-fructose-6-phosphate 1-phosphotransferase, EC 2.7.1.11
   CTP + D-fructose-6-phosphate => H+ + CDP + D-fructose-1,6-bisphosphate  (cytosol)
   Genes: LR027880_1_1093 or LR027880_1_149
   KEGG R00767; MetaNetX MNXR106674

6. D-fructose-1,6-bisphosphate D-glyceraldehyde-3-phosphate-lyase (glycerone-phosphate-forming), EC 4.1.2.13
   D-fructose-1,6-bisphosphate <=> Glycerone-phosphate + Glyceraldehyde3-phosphate  (cytosol)
   Genes: LR027880_1_568
   KEGG R01068; MetaNetX MNXR99459

7. D-glyceraldehyde-3-phosphate aldose-ketose-isomerase, EC 5.3.1.1
   Glyceraldehyde3-phosphate <=> Glycerone-phosphate  (cytosol)
   Genes: LR027880_1_1256
   KEGG R01015; MetaNetX MNXR104918

8. Sedoheptulose 1,7-bisphosphate D-glyceraldehyde-3-phosphate-lyase, EC 4.1.2.13
   Sedoheptulose 1,7-bisphosphate <=> Glycerone-phosphate + D-Erythrose4-phosphate  (cytosol)
   Genes: LR027880_1_568
   KEGG R01829; MetaNetX MNXR99461

9. D-Fructose 1-phosphate D-glyceraldehyde-3-phosphate-lyase, EC 4.1.2.13
   D-fructose-1-phosphate <=> Glycerone-phosphate + D-Glyceraldehyde  (cytosol)
   Genes: LR027880_1_568
   KEGG R02568; MetaNetX MNXR99460

10. beta-D-fructose-1,6-bisphosphate D-glyceraldehyde-3-phosphate-lyase (glycerone-phosphate-forming), EC 4.1.2.13
   1,6-di-O-phosphonato-beta-D-fructofuranose <=> Glycerone-phosphate + Glyceraldehyde3-phosphate  (cytosol)
   Genes: LR027880_1_568

11. D-glyceraldehyde 3-phosphate:NADP+ oxidoreductase, EC 1.2.1.9
   H2O + NADP + Glyceraldehyde3-phosphate => 2 H+ + NADPH + 3-Phosphoglycerate  (cytosol)
   KEGG R01058; MetaNetX MNXR106811

12. ATP:3-phospho-D-glycerate 1-phosphotransferase, EC 2.7.2.3
   ATP + 3-Phosphoglycerate <=> ADP + 1,3-Bisphospho-D-glycerate  (cytosol)
   Genes: LR027880_1_1255
   KEGG R01512; MetaNetX MNXR102538

13. D-Glyceraldehyde-3-phosphate:NAD+ oxidoreductase(phosphorylating), EC 1.2.1.12
   Phosphate + NAD + Glyceraldehyde3-phosphate <=> H+ + NADH + 1,3-Bisphospho-D-glycerate  (cytosol)
   Genes: LR027880_1_1254
   KEGG R01061; MetaNetX MNXR100040

14. 2-Phospho-D-glycerate 2,3-phosphomutase, EC 5.4.2.12
   2-Phospho-D-glycerate <=> 3-Phosphoglycerate  (cytosol)
   Genes: LR027880_1_1258
   KEGG R01518; MetaNetX MNXR102547

15. CTP:Sedoheptulose 7-phosphate 1-phosphotransferase, EC 2.7.1.11
   CTP + Sedoheptulose7-phosphate => H+ + CDP + Sedoheptulose 1,7-bisphosphate  (cytosol)
   Genes: LR027880_1_1093 or LR027880_1_149

16. CTP:D-Tagatose 6-phosphate 1-phosphotransferase, EC 2.7.1.11
   CTP + D-Tagatose 6-phosphate => H+ + CDP + D-Tagatose 1,6-biphosphate  (cytosol)
   Genes: LR027880_1_1093 or LR027880_1_149
   KEGG R03237; MetaNetX MNXR108039

17. CTP:D-fructose-6-phosphate 1-phosphotransferase, EC 2.7.1.11
   CTP + 6-O-phosphonato-beta-D-fructofuranose => H+ + CDP + 1,6-di-O-phosphonato-beta-D-fructofuranose  (cytosol)
   Genes: LR027880_1_1093 or LR027880_1_149

18. UTP:pyruvate 2-O-phosphotransferase, EC 2.7.1.40
   H+ + UDP + Phosphoenolpyruvate => Pyruvate + UTP  (cytosol)
   Genes: LR027880_1_812
   KEGG R00659; MetaNetX MNXR103372

19. UTP:D-fructose-6-phosphate 1-phosphotransferase, EC 2.7.1.11
   UTP + D-fructose-6-phosphate => H+ + UDP + D-fructose-1,6-bisphosphate  (cytosol)
   Genes: LR027880_1_1093 or LR027880_1_149
   KEGG R00769; MetaNetX MNXR106676

20. UTP:Sedoheptulose 7-phosphate 1-phosphotransferase, EC 2.7.1.11
   UTP + Sedoheptulose7-phosphate => H+ + UDP + Sedoheptulose 1,7-bisphosphate  (cytosol)
   Genes: LR027880_1_1093 or LR027880_1_149

21. UTP:D-Tagatose 6-phosphate 1-phosphotransferase, EC 2.7.1.11
   UTP + D-Tagatose 6-phosphate => H+ + UDP + D-Tagatose 1,6-biphosphate  (cytosol)
   Genes: LR027880_1_1093 or LR027880_1_149
   KEGG R03238; MetaNetX MNXR108040

22. UTP:D-fructose-6-phosphate 1-phosphotransferase, EC 2.7.1.11
   UTP + 6-O-phosphonato-beta-D-fructofuranose => H+ + UDP + 1,6-di-O-phosphonato-beta-D-fructofuranose  (cytosol)
   Genes: LR027880_1_1093 or LR027880_1_149

23. ITP:pyruvate 2-O-phosphotransferase, EC 2.7.1.40
   H+ + Phosphoenolpyruvate + IDP => Pyruvate + ITP  (cytosol)
   Genes: LR027880_1_812
   KEGG R00724; MetaNetX MNXR103374

24. ITP:D-fructose-6-phosphate 1-phosphotransferase, EC 2.7.1.11
   ITP + D-fructose-6-phosphate => H+ + IDP + D-fructose-1,6-bisphosphate  (cytosol)
   Genes: LR027880_1_1093 or LR027880_1_149
   KEGG R00770; MetaNetX MNXR106677

25. ITP:Sedoheptulose 7-phosphate 1-phosphotransferase, EC 2.7.1.11
   ITP + Sedoheptulose7-phosphate => H+ + IDP + Sedoheptulose 1,7-bisphosphate  (cytosol)
   Genes: LR027880_1_1093 or LR027880_1_149

26. ITP:D-Tagatose 6-phosphate 1-phosphotransferase, EC 2.7.1.11
   ITP + D-Tagatose 6-phosphate => H+ + IDP + D-Tagatose 1,6-biphosphate  (cytosol)
   Genes: LR027880_1_1093 or LR027880_1_149
   KEGG R03239; MetaNetX MNXR108041

27. ITP:D-fructose-6-phosphate 1-phosphotransferase, EC 2.7.1.11
   ITP + 6-O-phosphonato-beta-D-fructofuranose => H+ + IDP + 1,6-di-O-phosphonato-beta-D-fructofuranose  (cytosol)
   Genes: LR027880_1_1093 or LR027880_1_149

28. dATP:pyruvate 2-O-phosphotransferase, EC 2.7.1.40
   H+ + Phosphoenolpyruvate + dADP => Pyruvate + dATP  (cytosol)
   Genes: LR027880_1_812
   KEGG R01138; MetaNetX MNXR97145

29. dGTP:pyruvate 2-O-phosphotransferase, EC 2.7.1.40
   H+ + Phosphoenolpyruvate + dGDP => Pyruvate + dGTP  (cytosol)
   Genes: LR027880_1_812
   KEGG R01858; MetaNetX MNXR95613

30. NTP:pyruvate O2-phosphotransferase, EC 2.7.1.40
   H+ + Phosphoenolpyruvate + NDP => Pyruvate + NTP  (cytosol)
   Genes: LR027880_1_812
   KEGG R02320; MetaNetX MNXR107441

31. ATP:D-fructose-6-phosphate 1-phosphotransferase, EC 2.7.1.11
   ATP + D-fructose-6-phosphate => H+ + ADP + D-fructose-1,6-bisphosphate  (cytosol)
   Genes: LR027880_1_1093 or LR027880_1_149
   KEGG R00756; MetaNetX MNXR106666

32. diphosphate:D-fructose-6-phosphate 1-phosphotransferase, EC 2.7.1.90
   PPi + D-fructose-6-phosphate => Phosphate + H+ + D-fructose-1,6-bisphosphate  (cytosol)
   Genes: LR027880_1_1093 or LR027880_1_149 or LR027880_1_892
   KEGG R00764; MetaNetX MNXR106672

33. ATP:Sedoheptulose 7-phosphate 1-phosphotransferase, EC 2.7.1.11
   ATP + Sedoheptulose7-phosphate => H+ + ADP + Sedoheptulose 1,7-bisphosphate  (cytosol)
   Genes: LR027880_1_1093 or LR027880_1_149
   KEGG R01843; MetaNetX MNXR102510

34. ATP:D-tagatose-6-phosphate 1-phosphotransferase, EC 2.7.1.11
   ATP + D-Tagatose 6-phosphate => H+ + ADP + D-Tagatose 1,6-biphosphate  (cytosol)
   Genes: LR027880_1_1093 or LR027880_1_149
   KEGG R03236; MetaNetX MNXR102509

35. 3-Phospho-D-erythronate hydro-lyase, EC 4.2.1.11
   3-Phospho-D-erythronate <=> H2O + Phosphoenol-4-deoxy-3-tetrulosonate  (cytosol)
   Genes: LR027880_1_1225 or LR027880_1_3429
   KEGG R04206; MetaNetX MNXR108733

36. diphosphate:beta-D-fructose-6-phosphate 1-phosphotransferase, EC 2.7.1.90
   PPi + 6-O-phosphonato-beta-D-fructofuranose => Phosphate + H+ + 1,6-di-O-phosphonato-beta-D-fructofuranose  (cytosol)
   Genes: LR027880_1_1093 or LR027880_1_149 or LR027880_1_892

37. ATP:D-fructose-6-phosphate 1-phosphotransferase, EC 2.7.1.11
   ATP + 6-O-phosphonato-beta-D-fructofuranose => H+ + ADP + 1,6-di-O-phosphonato-beta-D-fructofuranose  (cytosol)
   Genes: LR027880_1_1093 or LR027880_1_149

Subsystem: glycolysis IV (plant cytosol)